AGORA2 Salmonella enterica subsp enterica serovar Enteritidis str CDC 2010K 0895: Thiamine metabolism
Organism: Salmonella enterica subsp enterica serovar Enteritidis str CDC 2010K 0895
13 reactions and 14 genes.

reaction | equation | compartment | EC | gene rule | PMID
4-amino-5-hydroxymethyl-2-methylpyrimidine synthetase | 5-amino-1-(5-phospho-D-ribosyl)imidazole + Water → 4-Amino-5-hydroxymethyl-2-methylpyrimidine + glycolaldehyde + 0.5 O2 + hydrogenphosphate | cytosol | - | SEEE0895_RS25915 | -
hydroxymethylpyrimidine kinase (ATP) | 4-Amino-5-hydroxymethyl-2-methylpyrimidine + ATP → 4-Amino-2-methyl-5-phosphomethylpyrimidine + ADP + proton | cytosol | 2.7.1.49 | SEEE0895_RS38355 | -
phosphomethylpyrimidine kinase | 4-Amino-2-methyl-5-phosphomethylpyrimidine + ATP → 2-Methyl-4-amino-5-hydroxymethylpyrimidine diphosphate + ADP | cytosol | 2.7.4.7 | 885384.3.3041_18.peg | -
thiamine-phosphate diphosphorylase | 2-Methyl-4-amino-5-hydroxymethylpyrimidine diphosphate + 4-Methyl-5-(2-phosphoethyl)-thiazole + proton → Diphosphate + Thiamin monophosphate | cytosol | 2.5.1.3 | SEEE0895_RS25920 | -
thiamine-phosphate kinase | ATP + Thiamin monophosphate → ADP + Thiamine diphosphate | cytosol | 2.7.4.16 | SEEE0895_RS30555 | -
Thiamine-phosphate diphosphorylase | 2-Methyl-4-amino-5-hydroxymethylpyrimidine diphosphate + 4-Methyl-5-[2-(phosphonooxy)ethyl]-1,3-thiazole-2-carboxylate + 2 proton ⇌ Carbon dioxide + Diphosphate + Thiamin monophosphate | cytosol | - | 885384.3.401_5.peg | -
4-amino-2-methyl-5-phosphomethylpyrimidine synthetase | 5-amino-1-(5-phospho-D-ribosyl)imidazole + Water + Nicotinamide adenine dinucleotide → 4-Amino-2-methyl-5-phosphomethylpyrimidine + 2 Formate + 3 proton + Nicotinamide adenine dinucleotide - reduced | cytosol | - | - | -
4-amino-2-methyl-5-phosphomethylpyrimidine synthetase | 5-amino-1-(5-phospho-D-ribosyl)imidazole + S-Adenosyl-L-methionine → 4-Amino-2-methyl-5-phosphomethylpyrimidine + carbon monoxide + 5-Deoxyadenosine + Formate + 2 proton + L-methionine | cytosol | - | 885384.3.400_16.peg | -
hydroxyethylthiazole kinase | 4-Methyl-5-(2-hydroxyethyl)-thiazole + ATP → 4-Methyl-5-(2-phosphoethyl)-thiazole + ADP + proton | cytosol | 2.7.1.50 | SEEE0895_RS38350 | -
tRNA uracil 4-sulfurtransferase | Adenylyl-[ThiS protein] + S-sulfanylcysteine-[IscS protein] + Nicotinamide adenine dinucleotide phosphate - reduced ⇌ AMP + HS-[IscS protein] + Nicotinamide adenine dinucleotide phosphate + Thiocarboxy-[ThiS protein] | cytosol | - | 885384.3.1385_21.peg | -
Thiazole synthase | 1-deoxy-D-xylulose 5-phosphate + Iminoglycine + Thiocarboxy-[ThiS protein] ⇌ 2-[(2R,5Z)-2-Carboxy-4-methylthiazol-5(2H)-ylidene]ethyl phosphate + 2 Water + proton + [ThiS protein] | cytosol | - | 885384.3.404.peg | -
thiazole phosphate synthesis | ATP + L-cysteine + 1-deoxy-D-xylulose 5-phosphate + L-tyrosine → 4-Hydroxy-benzyl alcohol + 4-Methyl-5-(2-phosphoethyl)-thiazole + L-alanine + AMP + Carbon dioxide + Water + proton + Diphosphate | cytosol | - | unknown gene and SEEE0895_RS25930 and unknown genes and SEEE0895_RS25925 and SEEE0895_RS25935 | -
thiamine kinase | ATP + Thiamin → ADP + proton + Thiamin monophosphate | cytosol | 2.7.1.89 | SEEE0895_RS46035 | -

Genes: SEEE0895_RS25915, 885384.3.400_16.peg, 885384.3.404.peg, SEEE0895_RS38350, SEEE0895_RS38355, 885384.3.3041_18.peg, 885384.3.1385_21.peg, SEEE0895_RS25930, SEEE0895_RS25925, SEEE0895_RS25935, SEEE0895_RS46035, SEEE0895_RS30555, SEEE0895_RS25920, 885384.3.401_5.peg